One subsystem of GEM_lactis_MG1363 (pcLactis), a genome-scale metabolic model of Lactococcus cremoris subsp. cremoris MG1363: 34 reactions and 34 genes.

- sn Glycerol 3 phosphate + CTP + H => Diphosphate + CDPglycerol in the cytosol. glycerol 3 phosphate cytidylyltransferase (EC 2.7.7.39), encoded by tagD2.
- Undecaprenyl diphospho N acetylglucosamine N acetylmannosamine + CDPglycerol => CMP + H + Undecaprenyl diphospho N acetylglucosamine N acetylmannosamine glycerolphosphate in the cytosol. CDP glycerol glycerophosphotransferase, encoded by tagF.
- R 5 Diphosphomevalonate + ATP => CO2 + Isopentenyl_diphosphate + Phosphate + ADP in the cytosol. diphosphomevalonate decarboxylase (EC 4.1.1.33), encoded by mvaD.
- ATP + Undecaprenol => ADP + H + Undecaprenyl_phosphate in the cytosol. undecaprenol kinase, encoded by uppP.
- Undecaprenyl_phosphate + UDP N acetyl D glucosamine => UMP + Undecaprenyl diphospho N acetyl glucosamine in the cytosol. UDP N acetylglucosamineundecaprenylphosphate N acetylglucosamine 1 phosphate transferase, encoded by llmg_1976.
- Undecaprenyl_phosphate + UDP N acetylmuramoyl L alanyl D glutamyl L lysyl D alanyl D alanine => Undecaprenyl diphospho N acetylmuramoyl L alanyl D glutamyl L lysyl D alanyl D alanine + UMP in the cytosol. phospho N acetylmuramoyl pentapeptide transferase alpha glutamate (EC 2.7.8.13), encoded by mraY.
- UDP N acetyl D glucosamine + Undecaprenyl diphospho N acetylmuramoyl L alanyl D glutamyl L lysyl D alanyl D alanine => UDP + H + Undecaprenyl diphospho N acetylmuramoyl N acetylglucosamine L alanyl D glutamyl L lysyl D alanyl D alanine in the cytosol. UDP N acetylglucosamine N acetylmuramyl pentapeptide pyrophosphoryl undecaprenol N acetylglucosamine transferase (EC 2.4.1.227), encoded by murG.
- Undecaprenyl diphospho N acetylmuramoyl N acetylglucosamine L alanyl D glutamyl L lysyl D alanyl D alanine => peptidoglycan + Undecaprenyl_diphosphate in the cytosol. peptidoglycan glycosyltransferase, encoded by (pbp2A and pbpX and ponA) or (pbp2A and pbp2B and ponA).
- UDPglucose + 0.01 1 2 diacylglycerol lactis specific => UDP + H + 0.01 monoglucosyl 1 2 diacylglycerol in the cytosol. UDP glucosyltransferase monoacylglycerol, encoded by murG.
- UDPglucose + 0.01 monoglucosyl 1 2 diacylglycerol => UDP + 0.01 diglucosyl 1 2 diacylglycerol + H in the cytosol. UDP glucosyltransferase diacylglycerol, encoded by murG.
- D_Glutamate <=> L_Glutamate in the cytosol. glutamate racemase (EC 5.1.1.3), encoded by murI.
- 0.01 Octadecanoyl acyl carrier protein + 0.44 cis Octadec 2 enoyl acyl carrier protein + 0.03 cis Hexadec 2 enoyl acyl carrier protein + 0.13 cyclopropanoyl octadecanoyl acyl carrier protein + 0.01 1 Acyl sn glycerol 3 phosphate lactis specific + 0.005 cis Tetradec 2 enoyl acyl carrier protein + 0.09 Tetradecanoyl acyl carrier protein + 0.295 Hexadecanoyl acyl carrier protein => acyl carrier protein + 0.01 phosphatidic acid Lactis specific in the cytosol. 1 Acyl glycerol 3 phosphate acyltransferase lactis specific specific, encoded by llmg_0119.
- H2O + D-Glycero-D-manno-heptose 1,7-bisphosphate => D-Glycero-D-manno-heptose 1-phosphate + Phosphate in the cytosol. D-glycero-D-manno-heptose 1,7-bisphosphate phosphatase, encoded by llmg_2345.
- N-Acetyl-D-glucosamine(anhydrous)N-Acetylmuramic acid + H2O => N-Acetyl-D-glucosamine + 1,6-anhydrous-N-Acetylmuramate in the cytosol. N-Acetyl-D-glucosamine(anhydrous)N-Acetylmuramyl beta -1,4-N-acetylglucosaminidase, encoded by nagZ.
- H2O + N-Acetyl-D-glucosamine(anhydrous)N-Acetylmuramyl-tetrapeptide => 1,6-anhydrous-N-Acetylmuramyl-tetrapeptide + N-Acetyl-D-glucosamine in the cytosol. N-Acetyl-D-glucosamine(anhydrous)N-Acetylmuramyl-tetrapeptide beta -1,4-N-acetylglucosaminidase, encoded by nagZ.
- 0.01 Lipoteichoic acid n16 Lactis specific + 6 ATP + 6 D_Alanine => 6 Phosphate + 6 ADP + 0.01 Lipoteichoic acid n16 with 038 ala substitutions in the cytosol. D Alanine lipoteichoic acid ligase, encoded by dltC and dltA and dltD and dltB.
- 0.01 Lipoteichoic acid n16 with 038 ala substitutions + 9.8 UDPgalactose => 9.8 UDP + 0.01 Lipoteichoic acid n16 with 0 38 ala and 062 gal + 9.8 H in the cytosol. Galactose lipoteichoic acid ligase, no gene assigned.
- Phosphatidylglycerol (dihexadecanoyl, n-C16:0) + Braun prolipoprotein => Glyceryl Braun prolipoprotein + 2-Acyl-sn-glycero-3-phosphoglycerol (n-C16:0) in the cytosol. Glyceryl Transferase - murein, encoded by lgt.
- dTTP + H + D Glucose 1 phosphate => Diphosphate + dTDPglucose in the cytosol. glucose 1 phosphate thymidylyltransferase (EC 2.7.7.24), encoded by rmlA.
- dTDPglucose => H2O + dTDP 4 dehydro 6 deoxy D glucose in the cytosol. dTDPglucose 4 6 dehydratase (EC 4.2.1.46), encoded by rmlB.
- dTDP 4 dehydro 6 deoxy D glucose <=> dTDP 4 dehydro 6 deoxy L mannose in the cytosol. dTDP 4 dehydrorhamnose 3 5 epimerase (EC 5.1.3.13), encoded by rmlC.
- Nicotinamide adenine dinucleotide phosphate reduced + H + dTDP 4 dehydro 6 deoxy L mannose <=> dTDP 6 deoxy L mannose + NADP+ in the cytosol. dTDP 4 dehydrorhamnose reductase (EC 1.1.1.133), encoded by rmlD.
- Acetyl_CoA + D Glucosamine 1 phosphate => H + Coenzyme_A + N Acetyl D glucosamine 1 phosphate in the cytosol. glucosamine 1 phosphate N acetyltransferase (EC 2.3.1.157, 2.3.1.4), encoded by glmU.
- UTP + H + N Acetyl D glucosamine 1 phosphate => Diphosphate + UDP N acetyl D glucosamine in the cytosol. UDP N acetylglucosamine diphosphorylase (EC 2.7.7.23), encoded by glmU.
- Phosphoenolpyruvate + UDP N acetyl D glucosamine => Phosphate + UDP N acetyl 3 O 1 carboxyvinyl D glucosamine in the cytosol. UDP N acetylglucosamine 1 carboxyvinyltransferase (EC 2.5.1.7), encoded by murA or murA.
- Nicotinamide adenine dinucleotide phosphate reduced + H + UDP N acetyl 3 O 1 carboxyvinyl D glucosamine => NADP+ + UDP N acetylmuramate in the cytosol. UDP N acetylenolpyruvoylglucosamine reductase (EC 1.3.1.98), encoded by murB.
- L_Alanine + ATP + UDP N acetylmuramate => Phosphate + ADP + UDP N acetylmuramoyl L alanine + H in the cytosol. UDP N acetylmuramoyl L alanine synthetase (EC 6.3.2.8), encoded by murC.
- D_Glutamate + UDP N acetylmuramoyl L alanine + ATP => UDP N acetylmuramoyl L alanyl D glutamate + Phosphate + ADP + H in the cytosol. UDP N acetylmuramoyl L alanyl D glutamate synthetase (EC 6.3.2.9), encoded by murD.
- UDP N acetylmuramoyl L alanyl D glutamate + ATP + L_Lysine => Phosphate + UDP N acetylmuramoyl L alanyl D glutamyl L lysine + ADP + 2 H in the cytosol. UDP N acetylmuramoyl L alanyl D glutamate lysine synthetase alpha glutamate, encoded by murE or murC2.
- D Alanyl D alanine + UDP N acetylmuramoyl L alanyl D glutamyl L lysine + ATP => ADP + Phosphate + UDP N acetylmuramoyl L alanyl D glutamyl L lysyl D alanyl D alanine in the cytosol. UDP N acetylmuramoyl L alanyl D glutamyl L lysyl D alanyl D alanine synthetase alpha glutamate (EC 6.3.2.4, 6.3.2.10), encoded by murF.
- meso 2 6 Diaminoheptanedioate + UDP N acetylmuramoyl L alanyl D glutamate + ATP => ADP + Phosphate + UDP N acetylmuramoyl L alanyl D gamma glutamyl meso 2 6 diaminopimelate + H in the cytosol. UDP N acetylmuramoyl L alanyl D glutamyl meso 2 6 diaminopimelate synthetase (EC 6.3.2.13), encoded by murE.
- ATP + 2 D_Alanine <=> Phosphate + D Alanyl D alanine + ADP + H in the cytosol. D alanine D alanine ligase reversible (EC 6.3.2.4), encoded by ddl.
- H2O + N-Acetyl-D-glucosamine(anhydrous)N-Acetylmuramyl-tripeptide => 1,6-anhydrous-N-Acetylmuramyl-tripeptide + N-Acetyl-D-glucosamine in the cytosol. N-Acetyl-D-glucosamine(anhydrous)N-Acetylmuramyl-tripeptide beta -1,4-N-acetylglucosaminidase, encoded by nagZ.
- H2O + N Acetyl D glucosamine 6 phosphate => Acetate + D Glucosamine 6 phosphate in the cytosol. N acetylglucosamine 6 phosphate deacetylase (EC 3.5.1.25), encoded by nagA.

Genes: murG, tagD2, llmg_1976, mvaD, uppP, murI, llmg_0119, tagF, llmg_2345, nagZ, murC, murD, murE, murC2, dltC, dltA, dltD, dltB, mraY, lgt, rmlD, rmlC, pbp2A, pbpX, ponA, pbp2B, rmlB, murB, murA, murF, rmlA, glmU, ddl, nagA

Subsystem: Cell wall biogenesis